One subsystem of 699037.5 (emmamglass/PATHGENN), a genome-scale metabolic model of Clostridioides difficile M68: 16 reactions and 35 genes.
The model file names no subsystems; reactions are grouped by the subsystem or pathway that their identifiers have in BiGG, VMH, KEGG or MetaCyc, so a group may be only a fragment of its pathway.
Gene identifiers with a prefix, such as cdf:CD630_27800, appear to be sequence matches in KEGG and can belong to other species.

1. Phosphoglucomutase, EC 5.4.2.2, 5.4.2.7
   Ribose 1-phosphate ⇌ alpha-D-Ribose 5-phosphate  (cytosol)
   Genes: cdf:CD630_27800 or cdc:CD196_1083 or cdf:CD630_15770 or salx:SALLE_v1c03860

2. Transketolase, EC 2.2.1.1
   D-Xylulose5-phosphate + alpha-D-Ribose 5-phosphate ⇌ Glyceraldehyde3-phosphate + Sedoheptulose7-phosphate  (cytosol)
   Genes: cdf:CD630_23220 or cdf:CD630_23210 or rfa:A3L23_04943 or cdf:CD630_34600 or cdf:CD630_34590 or apv:Apar_0129

3. D-Fructose 6-phosphate:D-glyceraldehyde-3-phosphate glycolaldehyde transferase, EC 2.2.1.1
   D-Xylulose5-phosphate + D-Erythrose4-phosphate ⇌ 6-O-phosphonato-beta-D-fructofuranose + Glyceraldehyde3-phosphate  (cytosol)
   Genes: cdf:CD630_23220 or cdf:CD630_23210 or rfa:A3L23_04943 or cdf:CD630_34600 or cdf:CD630_34590 or apv:Apar_0129

4. 2-Deoxy-D-Ribose-5-Phosphate Acetaldehyde-Lyase (D-Glyceraldehyde-3-Phosphate-Forming), EC 4.1.2.4
   deoxyribose-5-phosphate ⇌ Acetaldehyde + Glyceraldehyde3-phosphate  (cytosol)
   Genes: cdf:CD630_15020

5. Transaldolase, EC 2.2.1.2
   Glyceraldehyde3-phosphate + Sedoheptulose7-phosphate ⇌ D-fructose-6-phosphate + D-Erythrose4-phosphate  (cytosol)
   Genes: pbq:C3V37_00130 or cdf:CD630_23290 or jeh:EJN90_09355

6. 2-Dehydro-3-Deoxy-D-Gluconate-6-Phosphate D-Glyceraldehyde-3-Phosphate-Lyase, EC 4.1.2.-, 4.1.2.14
   2-Keto-3-deoxy-6-phosphogluconate ⇌ Pyruvate + Glyceraldehyde3-phosphate  (cytosol)
   Genes: cdc:CD196_3441 or str:Sterm_0677

7. D-Arabino-Hex-3-Ulose-6-Phosphate Isomerase, EC 5.3.1.27
   D-arabino-6-Phospho-hex-3-ulose ⇌ 6-O-phosphonato-beta-D-fructofuranose  (cytosol)
   Genes: exm:U719_13050 or mfv:Mfer_1158 or ast:Asulf_00165 or mthr:MSTHT_0838

8. Ribokinase, EC 2.7.1.15
   ATP + D-Ribose ⇌ ribose-5-phosphate + ADP + H+  (cytosol)
   Genes: mbj:KQ51_01759 or cdc:CD196_0315 or pvl:AOB99_08105

9. 5-phosphoribose isomerase, EC 5.3.1.6
   ribose-5-phosphate ⇌ D-Ribulose5-phosphate  (cytosol)
   Genes: cdf:CD630_34800 or cdf:CD630_23200 or hor:Hore_17930

10. Erythrose-4-Phosphate Epimerase, EC 5.1.3.1
   D-Ribulose5-phosphate ⇌ D-Xylulose5-phosphate  (cytosol)
   Genes: cdf:CD630_25750 or ciu:G4D55_19145 or cdf:CD630_23190

11. Phosphogluconate Dehydrogenase (Decarboxylating), EC 1.1.1.351, 1.1.1.44
   6-Phospho-D-gluconate + NADP ⇌ NADPH + CO2 + D-Ribulose5-phosphate  (cytosol)
   Genes: mkr:MKOR_00050 or snu:SPNA45_01674

12. 5-phosphoribose pyrophosphorylase, EC 2.7.6.1
   ATP + ribose-5-phosphate ⇌ AMP + H+ + PRPP  (cytosol)
   Genes: cdf:CD630_35140

13. 2-Deoxy-D-ribose 1-phosphate 1,5-phosphomutase, EC 5.4.2.7
   deoxyribose-1-phosphate ⇌ deoxyribose-5-phosphate  (cytosol)
   Genes: cdc:CD196_1083

14. Deoxyribokinase, EC 2.7.1.15
   deoxyribose-5-phosphate + ADP + H+ ⇌ Thyminose + ATP  (cytosol)
   Genes: mbj:KQ51_01759 or cdc:CD196_0315 or pvl:AOB99_08105

15. ATP:(R)-glycerate 2-phosphotransferase, EC 2.7.1.-, 2.7.1.165, 2.7.1.31
   ATP + Glycerate ⇌ 2-Phospho-D-glycerate + ADP + H+  (cytosol)
   Genes: caer:CSV91_07250 or cdc:CD196_2876

16. ATP:2-dehydro-3-deoxy-D-gluconate 6-phosphotransferase, EC 2.7.1.45
   ATP + 2-keto-3-deoxygluconate ⇌ 2-Dehydro-3-deoxy-D-galactonate 6-phosphate + ADP + H+  (cytosol)
   Genes: cdc:CD196_3453

Subsystem: Pentose phosphate pathway